One subsystem of Results_151006_Aerobic_0.25_iMM904_NADcorrected_1127_FTHFLm_g_m_n_c (tlawrence3/Tasmanian-Devil), a genome-scale metabolic model of Saccharomyces cerevisiae S288C: 12 reactions and 9 genes.
The model file names no subsystems; reactions are grouped by the subsystem or pathway that their identifiers have in BiGG, VMH, KEGG or MetaCyc, so a group may be only a fragment of its pathway.

1. L aminoadipate semialdehyde dehydrogenase  NADPH, EC 1.2.1.95, 1.2.1.
   L 2 Aminoadipate -> L 2 Aminoadipate 6 semialdehyde  (cytosol)
   Genes: LYS2 [YBR115C] and LYS5 [YGL154C]

2. Saccharopine dehydrogenase  NADP  L glutamate forming, EC 1.5.1.10, 1.5.1.9
   L 2 Aminoadipate 6 semialdehyde + L_Glutamate <-> L_Saccharopine  (cytosol)
   Genes: LYS9 [YNR050C]

3. Saccharopine dehydrogenase  NAD  L lysine forming, EC 1.5.1.7
   L_Saccharopine <-> 2_Oxoglutarate + L_Lysine  (cytosol)
   Genes: LYS1 [YIR034C]

4. L aminoadipate semialdehyde dehydrogenase  NADH, EC 1.2.1.31
   L 2 Aminoadipate -> L 2 Aminoadipate 6 semialdehyde  (cytosol)
   Genes: LYS2 [YBR115C] and LYS5 [YGL154C]

5. Homoserine kinase, EC 2.7.1.39
   L_Homoserine -> O Phospho L homoserine  (cytosol)
   Genes: THR1 [YHR025W]

6. Threonine synthase, EC 4.2.3.1
   O Phospho L homoserine -> L_Threonine  (cytosol)
   Genes: THR4 [YCR053W]

7. 2 methylcitrate dehydratase  mitochondrial
   2 Hydroxybutane 1 2 4 tricarboxylate <-> But 1 ene 1 2 4 tricarboxylate  (mitochondrion)

8. Homoacontinate hydratase  mitochondrial, EC 4.2.1.114, 4.2.1.36
   But 1 ene 1 2 4 tricarboxylate <-> Homoisocitrate  (mitochondrion)
   Genes: LYS4 [YDR234W]

9. Homoisocitrate dehydrogenase, EC 1.1.1.155, 1.1.1.286, 1.1.1.87
   Homoisocitrate <-> Oxaloglutarate  (mitochondrion)
   Genes: LYS12 [YIL094C]

10. Non enzymatic reaction, EC 1.1.1.286, 1.1.1.87
   Oxaloglutarate <-> 2_Oxoadipate + CO2  (mitochondrion)

11. L threonine deaminase  mitochondrial, EC 4.3.1.19
   L_Threonine -> 2_Oxobutanoate  (mitochondrion)
   Genes: ILV1 [YER086W]

12. 2 Oxobutanoate dehydrogenase
   2_Oxobutanoate + Coenzyme_A -> CO2 + Propanoyl_CoA  (mitochondrion)

Subsystem: Threonine and Lysine Metabolism